Selenoamino acid metabolism in an organism or community that the file does not name
Subsystem of SRR9222033.asm1 (Gibbons-Lab/2021_microbiome_course_data), a genome-scale metabolic model of an organism or community that the file does not name. It holds 4 reactions and 5 genes.
The model file names no subsystems; reactions are grouped by the subsystem or pathway that their identifiers have in BiGG, VMH, KEGG or MetaCyc, so a group may be only a fragment of its pathway.

reaction | equation | compartment | EC | gene rule | PMID
SEAHCYSHYD: Se-Adenosylselenohomocysteine hydrolase | H2O + Se-Adenosylselenohomocysteine → Adenosine + Selenohomocysteine | cytosol | 3.3.1.1 | k141_171_645 or k141_171_88 | -
SEAHCYSHYD_1: Se-Adenosylselenohomocysteine hydrolase | H2O + Se-Adenosylselenohomocysteine ⇌ Adenosine + Selenohomocysteine | cytosol | 3.3.1.1 | - | -
ACSERL: O3-Acetyl-L-serine acetate-lyase (adding hydrogen sulfide), cytosol | O-Acetyl-L-serine + Selenide → Acetate + Selenocysteine | cytosol | 2.5.1.47 | k141_102_5 | -
SELCYSLY3: Selenocysteine lyase (nadph) | NADPH + Selenocysteine → L-Alanine + NADP+ + Selenide | cytosol | - | k141_188_5 or k141_42_23 | -